# Caprolactam degradation - Gordonia sp. YC-JH1
KEGG pathway goc00930
Organism: Gordonia sp. YC-JH1 (Prokaryotes > Bacteria > Actinomycetota > Gordonia)
Projected from a reference pathway through KEGG orthologs, so not all of it need apply to this organism.
Class: Metabolism > Xenobiotics biodegradation and metabolism

Reactions:
Adipyl-CoA => 5-Carboxy-2-pentenoyl-CoA. Adipyl-CoA + FAD <=> 5-Carboxy-2-pentenoyl-CoA + FADH2 (R06943, EC 1.3.99.-). Catalysed by acyl-CoA dehydrogenase: CXX93_03645.
5-Carboxy-2-pentenoyl-CoA => (3S)-3-Hydroxyadipyl-CoA. 5-Carboxy-2-pentenoyl-CoA + H2O <=> (3S)-3-Hydroxyadipyl-CoA (R06942, EC 4.2.1.17). Catalysed by enoyl-CoA hydratase: CXX93_08625, CXX93_18950; 3-hydroxyacyl-CoA dehydrogenase / enoyl-CoA hydratase / 3-hydroxybutyryl-CoA epimerase: CXX93_04015.
(3S)-3-Hydroxyadipyl-CoA => 3-Oxoadipyl-CoA. (3S)-3-Hydroxyadipyl-CoA + NAD+ <=> 3-Oxoadipyl-CoA + NADH + H+ (R06941, EC 1.1.1.35). Catalysed by 3-hydroxyacyl-CoA dehydrogenase / enoyl-CoA hydratase / 3-hydroxybutyryl-CoA epimerase: CXX93_04015.
Cyclohexane => Cyclohexanol. Cyclohexane + Oxygen + NADH + H+ <=> Cyclohexanol + NAD+ + H2O (R06945, EC 1.14.15.3). Catalysed by alkane 1-monooxygenase: CXX93_04035, CXX93_06965.
